EMBL GEMs Rickettsia tamurae: Glycerophospholipid metabolism
Organism: Rickettsia tamurae
76 reactions and 7 genes.
The model file names no subsystems; reactions are grouped by the subsystem or pathway that their identifiers have in BiGG, VMH, KEGG or MetaCyc, so a group may be only a fragment of its pathway.

reaction | equation | compartment | EC | gene rule | PMID
2AGPEAT120: 2-acyl-glycerophospho-ethanolamine acyltransferase (n-C12:0) | 2-Acyl-sn-glycero-3-phosphoethanolamine (n-C12:0) + ATP + Dodecanoate (n-C12:0) -> AMP + Phosphatidylethanolamine (didodecanoyl, n-C12:0) + Diphosphate | cytosol | - | WP_032138871.1 | -
2AGPEAT140: 2-acyl-glycerophospho-ethanolamine acyltransferase (n-C14:0) | 2-Acyl-sn-glycero-3-phosphoethanolamine (n-C14:0) + ATP + Tetradecanoate (n-C14:0) -> AMP + Phosphatidylethanolamine (ditetradecanoyl, n-C14:0) + Diphosphate | cytosol | - | WP_032138871.1 | -
2AGPEAT161: 2-acyl-glycerophospho-ethanolamine acyltransferase (n-C16:1) | 2-Acyl-sn-glycero-3-phosphoethanolamine (n-C16:1) + ATP + Hexadecenoate (n-C16:1) -> AMP + Phosphatidylethanolamine (dihexadec-9enoyl, n-C16:1) + Diphosphate | cytosol | - | WP_032138871.1 | -
2AGPEAT180: 2-acyl-glycerophospho-ethanolamine acyltransferase (n-C18:0) | 2-Acyl-sn-glycero-3-phosphoethanolamine (n-C18:0) + ATP + Octadecanoate (n-C18:0) -> AMP + Phosphatidylethanolamine (dioctadecanoyl, n-C18:0) + Diphosphate | cytosol | 2.3.1.40 | WP_032138871.1 | -
2AGPGAT120: 2-acyl-glycerophospho-glycerol acyltransferase (n-C12:0) | 2-Acyl-sn-glycero-3-phosphoglycerol (n-C12:0) + ATP + Dodecanoate (n-C12:0) -> AMP + Phosphatidylglycerol (didodecanoyl, n-C12:0) + Diphosphate | cytosol | - | WP_032138871.1 | -
2AGPGAT140: 2-acyl-glycerophospho-glycerol acyltransferase (n-C14:0) | 2-Acyl-sn-glycero-3-phosphoglycerol (n-C14:0) + ATP + Tetradecanoate (n-C14:0) -> AMP + Phosphatidylglycerol (ditetradecanoyl, n-C14:0) + Diphosphate | cytosol | - | WP_032138871.1 | -
2AGPGAT161: 2-acyl-glycerophospho-glycerol acyltransferase (n-C16:1) | 2-Acyl-sn-glycero-3-phosphoglycerol (n-C16:1) + ATP + Hexadecenoate (n-C16:1) -> AMP + Phosphatidylglycerol (dihexadec-9-enoyl, n-C16:1) + Diphosphate | cytosol | - | WP_032138871.1 | -
2AGPGAT180: 2-acyl-glycerophospho-glycerol acyltransferase (n-C18:0) | 2-Acyl-sn-glycero-3-phosphoglycerol (n-C18:0) + ATP + Octadecanoate (n-C18:0) -> AMP + Phosphatidylglycerol (dioctadecanoyl, n-C18:0) + Diphosphate | cytosol | - | WP_032138871.1 | -
DAGK141: Diacylglycerol kinase (n-C14:1) | 1,2-Diacyl-sn-glycerol (ditetradec-7-enoyl, n-C14:1) + ATP -> ADP + H+ + 1,2-ditetradec-7-enoyl-sn-glycerol 3-phosphate | cytosol | - | - | -
DASYN141: CDP-diacylglycerol synthetase (n-C14:1) | CTP + H+ + 1,2-ditetradec-7-enoyl-sn-glycerol 3-phosphate -> CDP-1,2-ditetradec-7-enoylglycerol + Diphosphate | cytosol | 2.7.7.41 | WP_032138580.1 | -
PGSA141: Phosphatidylglycerol synthase (n-C14:1) | CDP-1,2-ditetradec-7-enoylglycerol + Glycerol 3-phosphate -> CMP + H+ + Phosphatidylglycerophosphate (ditetradec-7-enoyl, n-C14:1) | cytosol | - | - | -
PGPP141: Phosphatidylglycerol phosphate phosphatase (n-C14:1) | H2O + Phosphatidylglycerophosphate (ditetradec-7-enoyl, n-C14:1) -> Phosphatidylglycerol (ditetradec-7-enoyl, n-C14:1) + Phosphate | cytosol | - | WP_032138991.1 | -
LPLIPAL2G141: Lysophospholipase L2 (2-acylglycerophosphoglycerol, n-C14:1) | 2-Acyl-sn-glycero-3-phosphoglycerol (n-C14:1) + H2O -> Glycerophosphoglycerol + H+ + Tetradecenoate (n-C14:1) | cytosol | - | - | -
GPDDA4: Glycerophosphodiester phosphodiesterase (Glycerophosphoglycerol) | Glycerophosphoglycerol + H2O -> Glycerol + Glycerol 3-phosphate + H+ | cytosol | 3.1.4.46 | - | -
G3PAT120: Glycerol-3-phosphate acyltransferase (C12:0) | Dodecanoyl-ACP (n-C12:0ACP) + Glycerol 3-phosphate -> 1-dodecanoyl-sn-glycerol 3-phosphate + Acyl carrier protein | cytosol | 2.3.1.15 | - | -
AGPAT120: 1-tetradecanoyl-sn-glycerol 3-phosphate O-acyltransferase (n-C12:0) | 1-dodecanoyl-sn-glycerol 3-phosphate + Dodecanoyl-ACP (n-C12:0ACP) -> Acyl carrier protein + 1,2-didodecanoyl-sn-glycerol 3-phosphate | cytosol | 2.3.1.51 | - | -
G3PAT141: Glycerol-3-phosphate acyltransferase (C14:1) | Glycerol 3-phosphate + Cis-tetradec-7-enoyl-[acyl-carrier protein] (n-C14:1) -> 1-tetradec-7-enoyl-sn-glycerol 3-phosphate + Acyl carrier protein | cytosol | 2.3.1.15 | - | -
AGPAT141: 1-tetradec-7-enoyl-sn-glycerol 3-phosphate O-acyltransferase (n-C14:1) | 1-tetradec-7-enoyl-sn-glycerol 3-phosphate + Cis-tetradec-7-enoyl-[acyl-carrier protein] (n-C14:1) -> Acyl carrier protein + 1,2-ditetradec-7-enoyl-sn-glycerol 3-phosphate | cytosol | 2.3.1.51 | - | -
G3PAT160: Glycerol-3-phosphate acyltransferase (C16:0) | Glycerol 3-phosphate + Palmitoyl-ACP (n-C16:0ACP) -> 1-hexadecanoyl-sn-glycerol 3-phosphate + Acyl carrier protein | cytosol | 2.3.1.15 | - | -
AGPAT160: 1-hexadecanoyl-sn-glycerol 3-phosphate O-acyltransferase (n-C16:0) | 1-hexadecanoyl-sn-glycerol 3-phosphate + Palmitoyl-ACP (n-C16:0ACP) -> Acyl carrier protein + 1,2-dihexadecanoyl-sn-glycerol 3-phosphate | cytosol | 2.3.1.51 | WP_032138719.1 | -
DASYN160: CDP-diacylglycerol synthetase (n-C16:0) | CTP + H+ + 1,2-dihexadecanoyl-sn-glycerol 3-phosphate -> CDP-1,2-dihexadecanoylglycerol + Diphosphate | cytosol | 2.7.7.41 | WP_032138580.1 | -
PGSA160: Phosphatidylglycerol synthase (n-C16:0) | CDP-1,2-dihexadecanoylglycerol + Glycerol 3-phosphate -> CMP + H+ + Phosphatidylglycerophosphate (dihexadecanoyl, n-C16:0) | cytosol | 2.7.8.5 | - | -
PGPP160: Phosphatidylglycerol phosphate phosphatase (n-C16:0) | H2O + Phosphatidylglycerophosphate (dihexadecanoyl, n-C16:0) -> Phosphatidylglycerol (dihexadecanoyl, n-C16:0) + Phosphate | cytosol | 3.1.3.27 | WP_032138991.1 | -
PSSA160: Phosphatidylserine syntase (n-C16:0) | CDP-1,2-dihexadecanoylglycerol + L-Serine -> CMP + H+ + Phosphatidylserine (dihexadecanoyl, n-C16:0) | cytosol | 2.7.8.8 | WP_008580317.1 | -
PSD160: Phosphatidylserine decarboxylase (n-C16:0) | H+ + Phosphatidylserine (dihexadecanoyl, n-C16:0) -> CO2 + Phosphatidylethanolamine (dihexadecanoyl, n-C16:0) | cytosol | 4.1.1.65 | WP_011271361.1 | -
G3PAT180: Glycerol-3-phosphate acyltransferase (C18:0) | Glycerol 3-phosphate + Octadecanoyl-ACP (n-C18:0ACP) -> 1-octadecanoyl-sn-glycerol 3-phosphate + Acyl carrier protein | cytosol | 2.3.1.15 | - | -
AGPAT180: 1-octadecanoyl-sn-glycerol 3-phosphate O-acyltransferase (n-C18:0) | 1-octadecanoyl-sn-glycerol 3-phosphate + Octadecanoyl-ACP (n-C18:0ACP) -> Acyl carrier protein + 1,2-dioctadecanoyl-sn-glycerol 3-phosphate | cytosol | 2.3.1.51 | - | -
DASYN180: CDP-diacylglycerol synthetase (n-C18:0) | CTP + H+ + 1,2-dioctadecanoyl-sn-glycerol 3-phosphate -> CDP-1,2-dioctadecanoylglycerol + Diphosphate | cytosol | 2.7.7.41 | WP_032138580.1 | -
PGSA180: Phosphatidylglycerol synthase (n-C18:0) | CDP-1,2-dioctadecanoylglycerol + Glycerol 3-phosphate -> CMP + H+ + Phosphatidylglycerophosphate (dioctadecanoyl, n-C18:0) | cytosol | 2.7.8.5 | - | -
PSSA180: Phosphatidylserine syntase (n-C18:0) | CDP-1,2-dioctadecanoylglycerol + L-Serine -> CMP + H+ + Phosphatidylserine (dioctadecanoyl, n-C18:0) | cytosol | 2.7.8.8 | WP_008580317.1 | -
PSD180: Phosphatidylserine decarboxylase (n-C18:0) | H+ + Phosphatidylserine (dioctadecanoyl, n-C18:0) -> CO2 + Phosphatidylethanolamine (dioctadecanoyl, n-C18:0) | cytosol | 4.1.1.65 | WP_011271361.1 | -
G3PAT181: Glycerol-3-phosphate acyltransferase (C18:1) | Glycerol 3-phosphate + Cis-octadec-11-enoyl-[acyl-carrier protein] (n-C18:1) -> 1-octadec-11-enoyl-sn-glycerol 3-phosphate + Acyl carrier protein | cytosol | 2.3.1.15 | - | -
AGPAT181: 1-octadec-7-enoyl-sn-glycerol 3-phosphate O-acyltransferase (n-C18:1) | 1-octadec-11-enoyl-sn-glycerol 3-phosphate + Cis-octadec-11-enoyl-[acyl-carrier protein] (n-C18:1) -> Acyl carrier protein + 1,2-dioctadec-11-enoyl-sn-glycerol 3-phosphate | cytosol | 2.3.1.51 | - | -
DASYN181: CDP-diacylglycerol synthetase (n-C18:1) | CTP + H+ + 1,2-dioctadec-11-enoyl-sn-glycerol 3-phosphate -> CDP-1,2-dioctadec-11-enoylglycerol + Diphosphate | cytosol | 2.7.7.41 | WP_032138580.1 | -
PGSA181: Phosphatidylglycerol synthase (n-C18:1) | CDP-1,2-dioctadec-11-enoylglycerol + Glycerol 3-phosphate -> CMP + H+ + Phosphatidylglycerophosphate (dioctadec-11-enoyl, n-C18:1) | cytosol | 2.7.8.5 | - | -
PGPP181: Phosphatidylglycerol phosphate phosphatase (n-C18:1) | H2O + Phosphatidylglycerophosphate (dioctadec-11-enoyl, n-C18:1) -> Phosphatidylglycerol (dioctadec-11-enoyl, n-C18:1) + Phosphate | cytosol | 3.1.3.27 | WP_032138991.1 | -
G3PD1: Glycerol-3-phosphate dehydrogenase (NAD) | Glycerol 3-phosphate + NAD+ <-> Dihydroxyacetone phosphate + H+ + NADH | cytosol | 1.1.1.94 | WP_032138593.1 | -
G3PD2_1: Glycerol-3-phosphate dehydrogenase (NADP) | Dihydroxyacetone phosphate + H+ + NADPH -> Glycerol 3-phosphate + NADP+ | cytosol | 1.1.1.94 | WP_032138593.1 | -
2AGPEAT141: 2-acyl-glycerophospho-ethanolamine acyltransferase (n-C14:1) | 2-Acyl-sn-glycero-3-phosphoethanolamine (n-C14:1) + ATP + Tetradecenoate (n-C14:1) -> AMP + Phosphatidylethanolamine (ditetradec-7-enoyl, n-C14:1) + Diphosphate | cytosol | - | WP_032138871.1 | -
2AGPGAT141: 2-acyl-glycerophospho-glycerol acyltransferase (n-C14:1) | 2-Acyl-sn-glycero-3-phosphoglycerol (n-C14:1) + ATP + Tetradecenoate (n-C14:1) -> AMP + Phosphatidylglycerol (ditetradec-7-enoyl, n-C14:1) + Diphosphate | cytosol | - | WP_032138871.1 | -
LPLIPAL2G160: Lysophospholipase L2 (2-acylglycerophosphoglycerol, n-C16:0) | 2-Acyl-sn-glycero-3-phosphoglycerol (n-C16:0) + H2O -> Glycerophosphoglycerol + H+ + Hexadecanoate (n-C16:0) | cytosol | - | - | -
2AGPEAT160: 2-acyl-glycerophospho-ethanolamine acyltransferase (n-C16:0) | 2-Acyl-sn-glycero-3-phosphoethanolamine (n-C16:0) + ATP + Hexadecanoate (n-C16:0) -> AMP + Phosphatidylethanolamine (dihexadecanoyl, n-C16:0) + Diphosphate | cytosol | 2.3.1.40 | WP_032138871.1 | -
2AGPGAT160: 2-acyl-glycerophospho-glycerol acyltransferase (n-C16:0) | 2-Acyl-sn-glycero-3-phosphoglycerol (n-C16:0) + ATP + Hexadecanoate (n-C16:0) -> AMP + Phosphatidylglycerol (dihexadecanoyl, n-C16:0) + Diphosphate | cytosol | - | WP_032138871.1 | -
LPLIPAL2G181: Lysophospholipase L2 (2-acylglycerophosphoglycerol, n-C18:1) | 2-Acyl-sn-glycero-3-phosphoglycerol (n-C18:1) + H2O -> Glycerophosphoglycerol + H+ + Octadecenoate (n-C18:1) | cytosol | - | - | -
2AGPEAT181: 2-acyl-glycerophospho-ethanolamine acyltransferase (n-C18:1) | 2-Acyl-sn-glycero-3-phosphoethanolamine (n-C18:1) + ATP + Octadecenoate (n-C18:1) -> AMP + Phosphatidylethanolamine (dioctadec-11-enoyl, n-C18:1) + Diphosphate | cytosol | - | WP_032138871.1 | -
2AGPGAT181: 2-acyl-glycerophospho-glycerol acyltransferase (n-C18:1) | 2-Acyl-sn-glycero-3-phosphoglycerol (n-C18:1) + ATP + Octadecenoate (n-C18:1) -> AMP + Phosphatidylglycerol (dioctadec-11-enoyl, n-C18:1) + Diphosphate | cytosol | - | WP_032138871.1 | -
PGPP141pp: Phosphatidylglycerol phosphate phosphatase (periplasm, n-C14:1) | H2O + Phosphatidylglycerophosphate (ditetradec-7-enoyl, n-C14:1) -> Phosphatidylglycerol (ditetradec-7-enoyl, n-C14:1) + Phosphate | periplasm | - | WP_032138991.1 | -
CLPNS141pp: Cardiolipin synthase (periplasmic, n-C14:1) | 2 Phosphatidylglycerol (ditetradec-7-enoyl, n-C14:1) <-> Cardiolipin (tetratetradec-7-enoyl, n-C14:1) + Glycerol | periplasm | - | - | -
CLPNH141pp: Cardiolipin hydrolase (periplasm, n-C14:1) | Cardiolipin (tetratetradec-7-enoyl, n-C14:1) + H2O -> H+ + 1,2-ditetradec-7-enoyl-sn-glycerol 3-phosphate + Phosphatidylglycerol (ditetradec-7-enoyl, n-C14:1) | periplasm | - | - | -
PAPA141pp: Phosphatidate phosphatase (periplasmic, n-C14:1) | H2O + 1,2-ditetradec-7-enoyl-sn-glycerol 3-phosphate -> 1,2-Diacyl-sn-glycerol (ditetradec-7-enoyl, n-C14:1) + Phosphate | periplasm | - | - | -
PLIPA1G141pp: Phospholipase A1 (phosphatidylglycerol, n-C14:1) (periplasm) | H2O + Phosphatidylglycerol (ditetradec-7-enoyl, n-C14:1) -> 2-Acyl-sn-glycero-3-phosphoglycerol (n-C14:1) + H+ + Tetradecenoate (n-C14:1) | periplasm | - | - | -
PGPP160pp: Phosphatidylglycerol phosphate phosphatase (periplasm, n-C16:0) | H2O + Phosphatidylglycerophosphate (dihexadecanoyl, n-C16:0) -> Phosphatidylglycerol (dihexadecanoyl, n-C16:0) + Phosphate | periplasm | 3.1.3.27 | WP_032138991.1 | -
PLIPA1G160pp: Phospholipase A1 (phosphatidylglycerol, n-C16:0) (periplasm) | H2O + Phosphatidylglycerol (dihexadecanoyl, n-C16:0) -> 2-Acyl-sn-glycero-3-phosphoglycerol (n-C16:0) + H+ + Hexadecanoate (n-C16:0) | periplasm | - | - | -
PGPP180pp: Phosphatidylglycerol phosphate phosphatase (periplasm, n-C18:0) | H2O + Phosphatidylglycerophosphate (dioctadecanoyl, n-C18:0) -> Phosphatidylglycerol (dioctadecanoyl, n-C18:0) + Phosphate | periplasm | 3.1.3.27 | WP_032138991.1 | -
PLIPA1G180pp: Phospholipase A1 (phosphatidylglycerol, n-C18:0) (periplasm) | H2O + Phosphatidylglycerol (dioctadecanoyl, n-C18:0) -> 2-Acyl-sn-glycero-3-phosphoglycerol (n-C18:0) + H+ + Octadecanoate (n-C18:0) | periplasm | - | - | -
PLIPA2G180pp: Phospholipase A2 (phosphatidylglycerol, n-C18:0) (periplasm) | H2O + Phosphatidylglycerol (dioctadecanoyl, n-C18:0) -> 1-Acyl-sn-glycero-3-phosphoglycerol (n-C18:0) + H+ + Octadecanoate (n-C18:0) | periplasm | - | - | -
LPLIPAL1G180pp: Lysophospholipase L1 (2-acylglycerophosphoglycerol, n-C18:0) (periplasm) | 1-Acyl-sn-glycero-3-phosphoglycerol (n-C18:0) + H2O -> Glycerophosphoglycerol + H+ + Octadecanoate (n-C18:0) | periplasm | - | - | -
PGPP181pp: Phosphatidylglycerol phosphate phosphatase (periplasm, n-C18:1) | H2O + Phosphatidylglycerophosphate (dioctadec-11-enoyl, n-C18:1) -> Phosphatidylglycerol (dioctadec-11-enoyl, n-C18:1) + Phosphate | periplasm | 3.1.3.27 | WP_032138991.1 | -
PLIPA1G181pp: Phospholipase A1 (phosphatidylglycerol, n-C18:1) (periplasm) | H2O + Phosphatidylglycerol (dioctadec-11-enoyl, n-C18:1) -> 2-Acyl-sn-glycero-3-phosphoglycerol (n-C18:1) + H+ + Octadecenoate (n-C18:1) | periplasm | - | - | -
PLIPA1E120pp: Phospholipase A1 (phosphatidylethanolamine, n-C12:0) (periplasm) | H2O + Phosphatidylethanolamine (didodecanoyl, n-C12:0) -> 2-Acyl-sn-glycero-3-phosphoethanolamine (n-C12:0) + Dodecanoate (n-C12:0) + H+ | periplasm | - | - | -
PLIPA1E140pp: Phospholipase A1 (phosphatidylethanolamine, n-C14:0) (periplasm) | H2O + Phosphatidylethanolamine (ditetradecanoyl, n-C14:0) -> 2-Acyl-sn-glycero-3-phosphoethanolamine (n-C14:0) + H+ + Tetradecanoate (n-C14:0) | periplasm | - | - | -
PLIPA1E141pp: Phospholipase A1 (phosphatidylethanolamine, n-C14:1) (periplasm) | H2O + Phosphatidylethanolamine (ditetradec-7-enoyl, n-C14:1) -> 2-Acyl-sn-glycero-3-phosphoethanolamine (n-C14:1) + H+ + Tetradecenoate (n-C14:1) | periplasm | - | - | -
PLIPA1E161pp: Phospholipase A1 (phosphatidylethanolamine, n-C16:1) (periplasm) | H2O + Phosphatidylethanolamine (dihexadec-9enoyl, n-C16:1) -> 2-Acyl-sn-glycero-3-phosphoethanolamine (n-C16:1) + H+ + Hexadecenoate (n-C16:1) | periplasm | - | - | -
PLIPA1E181pp: Phospholipase A1 (phosphatidylethanolamine, n-C18:1) (periplasm) | H2O + Phosphatidylethanolamine (dioctadec-11-enoyl, n-C18:1) -> 2-Acyl-sn-glycero-3-phosphoethanolamine (n-C18:1) + H+ + Octadecenoate (n-C18:1) | periplasm | - | - | -
PLIPA1G120pp: Phospholipase A1 (phosphatidylglycerol, n-C12:0) (periplasm) | H2O + Phosphatidylglycerol (didodecanoyl, n-C12:0) -> 2-Acyl-sn-glycero-3-phosphoglycerol (n-C12:0) + Dodecanoate (n-C12:0) + H+ | periplasm | - | - | -
PLIPA1G140pp: Phospholipase A1 (phosphatidylglycerol, n-C14:0) (periplasm) | H2O + Phosphatidylglycerol (ditetradecanoyl, n-C14:0) -> 2-Acyl-sn-glycero-3-phosphoglycerol (n-C14:0) + H+ + Tetradecanoate (n-C14:0) | periplasm | - | - | -
PLIPA1G161pp: Phospholipase A1 (phosphatidylglycerol, n-C16:1) (periplasm) | H2O + Phosphatidylglycerol (dihexadec-9-enoyl, n-C16:1) -> 2-Acyl-sn-glycero-3-phosphoglycerol (n-C16:1) + H+ + Hexadecenoate (n-C16:1) | periplasm | - | - | -
PLIPA2A120pp: Phospholipase A2 (phosphatidate, n-C12:0) (periplasm) | H2O + 1,2-didodecanoyl-sn-glycerol 3-phosphate -> 1-dodecanoyl-sn-glycerol 3-phosphate + Dodecanoate (n-C12:0) + H+ | periplasm | 3.1.1.4 | - | -
LPLIPAL1A120pp: Lysophospholipase L1 (2-acylglycerophosphotidate, n-C12:0) (periplasm) | 1-dodecanoyl-sn-glycerol 3-phosphate + H2O -> Dodecanoate (n-C12:0) + Glycerol 3-phosphate + H+ | periplasm | 3.1.1.5 | - | -
PLIPA2A181pp: Phospholipase A2 (phosphatidate, n-C18:1) (periplasm) | H2O + 1,2-dioctadec-11-enoyl-sn-glycerol 3-phosphate -> 1-octadec-11-enoyl-sn-glycerol 3-phosphate + H+ + Octadecenoate (n-C18:1) | periplasm | - | - | -
LPLIPAL1A181pp: Lysophospholipase L1 (2-acylglycerophosphotidate, n-C18:1) (periplasm) | 1-octadec-11-enoyl-sn-glycerol 3-phosphate + H2O -> Glycerol 3-phosphate + H+ + Octadecenoate (n-C18:1) | periplasm | - | - | -
PLIPA2E160pp: Phospholipase A2 (phosphatidylethanolamine, n-C16:0) (periplasm) | H2O + Phosphatidylethanolamine (dihexadecanoyl, n-C16:0) -> 1-Acyl-sn-glycero-3-phosphoethanolamine (n-C16:0) + H+ + Hexadecanoate (n-C16:0) | periplasm | - | - | -
LPLIPAL1E160pp: Lysophospholipase L1 (2-acylglycerophosphoethanolamine, n-C16:0) (periplasm) | 1-Acyl-sn-glycero-3-phosphoethanolamine (n-C16:0) + H2O -> Sn-Glycero-3-phosphoethanolamine + H+ + Hexadecanoate (n-C16:0) | periplasm | - | - | -
PLIPA2E180pp: Phospholipase A2 (phosphatidylethanolamine, n-C18:0) (periplasm) | H2O + Phosphatidylethanolamine (dioctadecanoyl, n-C18:0) -> 1-Acyl-sn-glycero-3-phosphoethanolamine (n-C18:0) + H+ + Octadecanoate (n-C18:0) | periplasm | - | - | -
LPLIPAL1E180pp: Lysophospholipase L1 (2-acylglycerophosphoethanolamine, n-C18:0) (periplasm) | 1-Acyl-sn-glycero-3-phosphoethanolamine (n-C18:0) + H2O -> Sn-Glycero-3-phosphoethanolamine + H+ + Octadecanoate (n-C18:0) | periplasm | - | - | -
SO3R: Sulfite reductase | 5 H+ + 3 NADH + Sulfite -> 3 H2O + Hydrogen sulfide + 3 NAD+ | cytosol | - | - | -